Acidithiobacillus ferrooxidans (Wenelen) (mathomics/ecosystem): Cell Envelope Biosynthesis
Organism: Acidithiobacillus ferrooxidans
19 reactions and 19 genes.
The model file names no subsystems; reactions are grouped by the subsystem or pathway that their identifiers have in BiGG, VMH, KEGG or MetaCyc, so a group may be only a fragment of its pathway.

1. wen_D-alanine-D-alanine ligase, EC 6.3.2.4
   wen_ATP + 2 wen_D-Alanine <=> wen_h + wen_Orthophosphate + wen_ADP + wen_D-Alanyl-D-alanine  (cytosol)
   Genes: brl001f_3292

2. wen_UDP-N-acetylmuramate--alanine ligase, EC 6.3.2.8
   wen_ATP + wen_L-Alanine + wen_UDP-N-acetylmuramate <=> wen_h + wen_Orthophosphate + wen_ADP + wen_UDP-N-acetylmuramoyl-L-alanine  (cytosol)
   Genes: brl001f_3290

3. wen_UDP-N-acetylmuramoylalanine--D-glutamate ligase, EC 6.3.2.9
   wen_ATP + wen_UDP-N-acetylmuramoyl-L-alanine + wen_D-Glutamate <=> wen_h + wen_Orthophosphate + wen_ADP + wen_UDP-N-acetylmuramoyl-L-alanyl-D-glutamate  (cytosol)
   Genes: brl001f_3287

4. wen_UDP-N-acetylmuramoylalanyl-D-glutamate--2,6-diaminopimelate ligase, EC 6.3.2.13
   wen_ATP + wen_meso-2,6-Diaminoheptanedioate + wen_UDP-N-acetylmuramoyl-L-alanyl-D-glutamate <=> wen_h + wen_Orthophosphate + wen_ADP + wen_UDP-N-acetylmuramoyl-L-alanyl-D-glutamyl-m-diaminopimelate  (cytosol)
   Genes: brl001f_3284

5. wen_UDP-N-acetylglucosamine diphosphorylase, EC 2.7.7.23
   wen_h + wen_UTP + wen N-Acetyl-D-Glucosamine 1-phosphate => wen_Pyrophosphate + wen_UDP-N-Acetyl-D-Glucosamine  (cytosol)
   Genes: brl001f_122

6. wen_UDP-N-acetylglucosamine 1-carboxyvinyltransferase, EC 2.5.1.7
   wen_Phosphoenolpyruvate + wen_UDP-N-Acetyl-D-Glucosamine <=> wen_Orthophosphate + wen_UDP-N-acetyl-3-(1-carboxyvinyl)-D-glucosamine  (cytosol)
   Genes: brl001f_1661

7. wen_UDP-N-acetylmuramate dehydrogenase, EC 1.3.1.98
   wen_NADP + wen_UDP-N-acetylmuramate <=> wen_h + wen_NADPH + wen_UDP-N-acetyl-3-(1-carboxyvinyl)-D-glucosamine  (cytosol)
   Genes: brl001f_3291

8. wen_dTDP-4-dehydrorhamnose reductase, EC 1.1.1.133
   wen_h + wen_NADPH + wen_dTDP-4-Dehydro-6-deoxy-L-mannose => wen_NADP + wen_dTDP-L-Rhamnose  (cytosol)
   Genes: brl001f_3081

9. wen_UDPglucose 6-dehydrogenase, EC 1.1.1.22
   wen_H2O + 2 wen_NAD + wen_UDPglucose <=> 3 wen_h + 2 wen_NADH + wen_UDPglucuronate  (cytosol)
   Genes: brl001f_2604 or brl001f_1929

10. wen_trans-2-decenoyl-(acyl-carrier protein) isomerase
   wen_2-trans-Decenoyl-ACP <=> wen_3-cis-Decenoyl-ACP  (cytosol)

11. wen_phosphoglucosamine mutase, EC 5.4.2.10
   wen D-Glucosamine 1-phosphate <=> wen D-Glucosamine 6-phosphate  (cytosol)
   Genes: brl001f_1318

12. wen_glutamine-fructose-6-phosphate transaminase, EC 2.6.1.16
   wen_L-Glutamine + wen beta-D-Fructose 6-phosphate <=> wen_L-Glutamate + wen D-Glucosamine 6-phosphate  (cytosol)
   Genes: brl001f_123

13. wen_glutamate racemase, EC 5.1.1.3
   wen_L-Glutamate <=> wen_D-Glutamate  (cytosol)
   Genes: brl001f_1496

14. wen_glucosamine-1-phosphate N-acetyltransferase, EC 2.3.1.157, 2.3.1.4
   wen_Acetyl-CoA + wen D-Glucosamine 1-phosphate => wen_h + wen_CoA + wen N-Acetyl-D-Glucosamine 1-phosphate  (cytosol)
   Genes: brl001f_122

15. wen_GDP-D-mannose dehydratase, EC 4.2.1.47
   wen_GDPmannose <=> wen_H2O + wen_GDP-4-Dehydro-6-deoxy-D-mannose  (cytosol)
   Genes: brl001f_1609 or brl001f_2173

16. wen_undecaprenyl-diphosphatase
   wen_H2O + wen Undecaprenyl diphosphate => wen_h + wen_Orthophosphate + wen Undecaprenyl phosphate  (cytosol)
   Genes: brl001f_2918

17. wen_phospho-N-acetylmuramoyl-pentapeptide-transferase (meso-2,6-diaminopimelate), EC 2.7.8.13
   wen Undecaprenyl phosphate + wen_UDP-N-acetylmuramoyl-L-alanyl-D-glutamyl-meso-2,6-diaminopimeloyl-D-alanyl-D-alanine => wen_UMP + wen_Undecaprenyl-diphospho-N-acetylmuramoyl-L-alanyl-D-glutamyl-meso-2,6-diaminopimeloyl-D-alanyl-D-alanine  (cytosol)
   Genes: brl001f_3286

18. wen_dTDPglucose 4,6-dehydratase, EC 4.2.1.46
   wen_dTDP-Glucose <=> wen_H2O + wen_dTDP-4-dehydro-6-deoxy-D-glucose  (cytosol)
   Genes: brl001f_3082

19. wen_glucose-1-phosphate thymidylyltransferase, EC 2.7.7.24
   wen_dTTP + wen alpha-D-Glucose 1-phosphate => wen_Pyrophosphate + wen_dTDP-Glucose  (cytosol)
   Genes: brl001f_2176

Genes: brl001f_2918, brl001f_3292, brl001f_1318, brl001f_123, brl001f_122, brl001f_1609, brl001f_2173, brl001f_3286, brl001f_1661, brl001f_3291, brl001f_3290, brl001f_3287, brl001f_3284, brl001f_1496, brl001f_2176, brl001f_3082, brl001f_3081, brl001f_2604, brl001f_1929